De Novo Triacylglycerol Biosynthesis TG(18:3(6Z,9Z,12Z)/20:2(11Z,14Z)/20:5(5Z,8Z,11Z,14Z,17Z)) (SMP0075706, PW076722)

Organism: Bos taurus
Category: Metabolite Pathway / Metabolic
Propagated by homology from SMP0033334

Description:
A triglyceride (TG, triacylglycerol, TAG, or triacylglyceride) is an ester derived from glycerol and three fatty acids. Triglycerides are the main constituents of body fat in humans and other animals, as well as vegetable fat. They are also present in the blood to enable the bidirectional transference of adipose fat and blood glucose from the liver, and are a major component of human skin oils (Wikipedia). De novo biosynthesis of triglycerides is also known as the phosphatidic acid pathway, and it is mainly associated with the liver and adipose tissue. All membrane-localized enzymes are coloured dark green in the image. First, dihydroxyacetone phosphate (or glycerone phosphate) from glycolysis is used by the cytosolic enzyme glycerol-3-phosphate dehydrogenase [NAD(+)] to synthesize sn-glycerol 3-phosphate. Second, the mitochondrial outer membrane enzyme glycerol-3-phosphate acyltransferase esterifies an acyl-group to the sn-1 position of sn-glycerol 3-phosphate to form 1-acyl-sn-glycerol 3-phosphate (lysophosphatidic acid or LPA). The next three steps are localized to the endoplasmic reticulum membrane. The enzyme 1-acyl-sn-glycerol-3-phosphate acyltransferase converts LPA into phosphatidic acid (1,2-diacyl-sn-glycerol 3-phosphate) by esterifying an acyl-group to the sn-2 position of the glycerol backbone. Next, magnesium-dependent phosphatidate phosphatase catalyzes the conversion of phosphatidic acid into diacylglycerol. Last, the enzyme diacylglycerol O-acyltransferase synthesizes triacylglycerol from diacylglycerol and a fatty acyl-CoA.

Reactions and transport:
1. NADH + Dihydroxyacetone phosphate + Hydrogen Ion => NAD + Glycerol 3-phosphate; enzyme: Glycerol-3-phosphate dehydrogenase [NAD(+)], cytoplasmic (GPD1)
2. gamma-Linolenoyl-CoA + Glycerol 3-phosphate => Coenzyme A + LPA(18:3(6Z,9Z,12Z)/0:0); enzyme: Dihydroxyacetone phosphate acyltransferase (GNPAT)
3. Transport: LPA(18:3(6Z,9Z,12Z)/0:0) [Mitochondrial Outer Membrane] => LPA(18:3(6Z,9Z,12Z)/0:0) [Endoplasmic Reticulum Membrane]
4. LPA(18:3(6Z,9Z,12Z)/0:0) + Eicosadienoyl-CoA => Coenzyme A + PA(18:3(6Z,9Z,12Z)/20:2(11Z,14Z)); enzyme: 1-acyl-sn-glycerol-3-phosphate acyltransferase alpha (AGPAT1)
5. PA(18:3(6Z,9Z,12Z)/20:2(11Z,14Z)) + Water => DG(18:3(6Z,9Z,12Z)/20:2(11Z,14Z)/0:0) + Phosphate; enzyme: Lipin 1 (LPIN1)
6. DG(18:3(6Z,9Z,12Z)/20:2(11Z,14Z)/0:0) + Eicosapentaenoyl-CoA => Coenzyme A + TG(18:3(6Z,9Z,12Z)/20:2(11Z,14Z)/20:5(5Z,8Z,11Z,14Z,17Z)); enzyme: Diacylglycerol O-acyltransferase 1 (DGAT1)

Linked pathways:
Glycolysis via Dihydroxyacetone phosphate

Proteins:
Glycerol-3-phosphate dehydrogenase [NAD(+)], cytoplasmic (GPD1, Q5EA88); Dihydroxyacetone phosphate acyltransferase (GNPAT, A4IF87); Lipin 1 (LPIN1, E1BPE8); Diacylglycerol O-acyltransferase 1 (DGAT1, Q8MK44); 1-acyl-sn-glycerol-3-phosphate acyltransferase alpha (AGPAT1, Q95JH2)

Metabolites:
Coenzyme A; DG(18:3(6Z,9Z,12Z)/20:2(11Z,14Z)/0:0); Dihydroxyacetone phosphate; Eicosadienoyl-CoA; Eicosapentaenoyl-CoA; Glycerol 3-phosphate; Hydrogen Ion; LPA(18:3(6Z,9Z,12Z)/0:0); NAD; NADH; PA(18:3(6Z,9Z,12Z)/20:2(11Z,14Z)); Phosphate; TG(18:3(6Z,9Z,12Z)/20:2(11Z,14Z)/20:5(5Z,8Z,11Z,14Z,17Z)); Water; gamma-Linolenoyl-CoA

References:
PMID 8944226, PMID 16305752, PMID 11860120, PMID 19393038, PMID 11827942, PMID 12077321